Transport, Outer Membrane Porin in an organism or community that the file does not name
Subsystem of bin20.mdl (vicru93/Community-scale-metabolic-modelling-in-AD), a genome-scale metabolic model of an organism or community that the file does not name. It holds 6 reactions and 1 gene.
The model file names no subsystems; reactions are grouped by the subsystem or pathway that their identifiers have in BiGG, VMH, KEGG or MetaCyc, so a group may be only a fragment of its pathway.

- K+ [cytosol] -> K+ [extracellular space]. Potassium uptake (EC 1.A.1.-.-), encoded by bin20.fa_assembly.RAST.CDS.130.
- NH3 [extracellular space] <-> NH3 [cytosol]. Ammonia transport via diffusion, no gene assigned.
- H2 [cytosol] <-> H2 [extracellular space]. hydrogen transport via diffusion (extracellular to periplasm), no gene assigned.
- (R)-1,2-Propanediol [cytosol] <-> (R)-1,2-Propanediol [extracellular space]. (R)-Propane-1,2-diol transport via diffusion (extracellular to periplasm), no gene assigned.
- Sulfite [cytosol] <-> Sulfite [extracellular space]. sulfite transport via diffusion (extracellular to periplasm), no gene assigned.
- H2S2O3 [cytosol] <-> H2S2O3 [extracellular space]. thiosulfate transport via diffusion (extracellular to periplasm), no gene assigned.